AGORA2 Klebsiella pneumoniae VAKPC280: Ubiquinone and other terpenoid-quinone biosynthesis
Organism: Klebsiella pneumoniae VAKPC280
22 reactions and 22 genes.
Reactions are grouped by the subsystem they have in other AGORA2 strains.

1. oxidoreductase (2OMMBOX), EC 1.14.13.-
   2-Octaprenyl-3-methyl-6-methoxy-1,4-benzoquinone + NADPH + O2 -> H2O + NADP+ + 2-Octaprenyl-3-methyl-5-hydroxy-6-methoxy-1,4-benzoquinone  (cytoplasm)
   Genes: HK41_RS23070 or WP_002894733.1
   MetaNetX MNXR60025

2. 3-demethylubiquinone-9 3-o-methyltransferase (DMQMT2), EC 2.1.1.64
   S-Adenosyl-L-methionine + 2-Octaprenyl-3-methyl-5-hydroxy-6-methoxy-1,4-benzoquinone <-> S-Adenosyl-L-homocysteine + Ubiquinone-8  (cytoplasm)
   Genes: HK41_RS01790
   MetaNetX MNXR85363

3. Chorismate pyruvate lyase (CHRPL), EC 4.1.3.40
   chorismate -> 4-hydroxybenzoate + Pyruvate  (cytoplasm)
   Genes: HK41_RS01705 or WP_002884807.1
   MetaNetX MNXR1161

4. Hydroxybenzoate octaprenyltransferase (HBZOPT), EC 2.5.1.39
   4-hydroxybenzoate + all-trans-Octaprenyl diphosphate -> 3-Octaprenyl-4-hydroxybenzoate + Diphosphate  (cytoplasm)
   Genes: HK41_RS01700
   MetaNetX MNXR55621

5. Octaprenyl-hydroxybenzoate decarboxylase (OPHBDC), EC 4.1.1.-
   3-Octaprenyl-4-hydroxybenzoate + H+ -> 2-Octaprenylphenol + CO2  (cytoplasm)
   Genes: HK41_RS11995 or HK41_RS03130 or HK41_RS00285
   MetaNetX MNXR3978

6. R04987 (NOPHMO), EC 1.14.13.-
   2-Octaprenylphenol + H+ + NADPH + O2 -> 2-Octaprenyl-6-hydroxyphenol + H2O + NADP+  (cytoplasm)
   Genes: HK41_RS11960
   MetaNetX MNXR15867

7. 2-octaprenyl-6-hydroxyphenol methylase (OHPHM), EC 2.1.1.222, 2.1.1.64
   2-Octaprenyl-6-hydroxyphenol + S-Adenosyl-L-methionine -> 2-Octaprenyl-6-methoxyphenol + S-Adenosyl-L-homocysteine + H+  (cytoplasm)
   Genes: HK41_RS01790
   MetaNetX MNXR3953

8. 2-octaprenyl-6-methoxyphenol hydroxylase (2OMPHH), EC 1.14.13.-
   2-Octaprenyl-6-methoxyphenol + O2 -> 2-Octaprenyl-6-methoxy-1,4-benzoquinone + H2O  (cytoplasm)
   Genes: HK41_RS23680
   MetaNetX MNXR80794

9. 2-octaprenyl-6-methoxyphenol hydroxylase (anaerobic) (OMPHHX3), EC 1.14.13.-
   2-Octaprenyl-6-methoxyphenol + 2 ATP + 3 H2O + NAD+ -> 2-Octaprenyl-6-methoxy-1,4-benzoquinol + 2 ADP + 3 H+ + NADH + 2 phosphate  (cytoplasm)

10. 2-Octaprenyl-6-methoxy-benzoquinol methylase (OMBZLM), EC 2.1.1.201
   2-Octaprenyl-6-methoxy-1,4-benzoquinol + S-Adenosyl-L-methionine -> 2-Octaprenyl-3-methyl-6-methoxy- 1,4-benzoquinol + S-Adenosyl-L-homocysteine + H+  (cytoplasm)
   MetaNetX MNXR69584

11. 2-Octaprenyl-3-methyl-6-methoxy-1,4-benzoquinol hydroxylase (anaerobic) (OMMBLHX3), EC 1.14.13.-
   2-Octaprenyl-3-methyl-6-methoxy- 1,4-benzoquinol + 2 ATP + 3 H2O + NAD+ -> 2-Octaprenyl-3-methyl-5-hydroxy-6-methoxy-1,4-benzoquinol + 2 ADP + 3 H+ + NADH + 2 phosphate  (cytoplasm)
   MetaNetX MNXR69587

12. 3-Dimethylubiquinonol 3-methyltransferase (DMQMT), EC 2.1.1.64
   2-Octaprenyl-3-methyl-5-hydroxy-6-methoxy-1,4-benzoquinol + S-Adenosyl-L-methionine -> S-Adenosyl-L-homocysteine + H+ + Ubiquinol-8  (cytoplasm)
   MetaNetX MNXR1632

13. 2-Octaprenylphenol hydroxylase (anaerobic) (OPHHX3)
   2-Octaprenylphenol + 2 ATP + 3 H2O + NAD+ -> 2-Octaprenyl-6-hydroxyphenol + 2 ADP + 3 H+ + NADH + 2 phosphate  (cytoplasm)
   MetaNetX MNXR3981

14. isochorismate synthase (ICHORS), EC 5.4.99.6
   chorismate <-> Isochorismate  (cytoplasm)
   Genes: HK41_RS00485 or WP_004151108.1 or HK41_RS25830 or HK41_RS00485 or WP_002893882.1 or WP_002893882.1 or HK41_RS00485
   MetaNetX MNXR3070

15. 2-succinyl-5-enolpyruvyl-6-hydroxy-3-cyclohexene-1-carboxylic-acid synthase (SEPHCHS), EC 2.2.1.9
   2-Oxoglutarate + H+ + Isochorismate -> 2-Succinyl-5-enolpyruvyl-6-hydroxy-3-cyclohexene-1-carboxylate + CO2  (cytoplasm)
   Genes: HK41_RS00490
   MetaNetX MNXR57284

16. 2-succinyl-6-hydroxy-2,4-cyclohexadiene-1-carboxylate synthase (SHCHCS3), EC 4.2.99.20
   2-Succinyl-5-enolpyruvyl-6-hydroxy-3-cyclohexene-1-carboxylate -> 2-Succinyl-6-hydroxy-2,4-cyclohexadiene-1-carboxylate + Pyruvate  (cytoplasm)
   Genes: HK41_RS00495 or WP_002913100.1
   MetaNetX MNXR57288

17. O-succinylbenzoate-CoA synthase (SUCBZS), EC 4.2.1.-
   2-Succinyl-6-hydroxy-2,4-cyclohexadiene-1-carboxylate -> H2O + o-Succinylbenzoate  (cytoplasm)
   Genes: HK41_RS00505 or WP_004151109.1
   MetaNetX MNXR4945

18. o-succinylbenzoate-CoA ligase (SUCBZL), EC 6.2.1.26
   ATP + CoA + o-Succinylbenzoate -> AMP + Diphosphate + O-Succinylbenzoyl-CoA  (cytoplasm)
   Genes: HK41_RS00510
   MetaNetX MNXR4944

19. 1,4-dihydroxy-2-naphthoyl-CoA synthase (DHNAS)
   H+ + O-Succinylbenzoyl-CoA -> 1,4-Dihydroxy-2-naphthoyl-CoA + H2O  (cytoplasm)
   Genes: HK41_RS00500

20. naphthoate synthase (NPHS), EC 4.1.3.36
   O-Succinylbenzoyl-CoA -> CoA + 1,4-Dihydroxy-2-naphthoate  (cytoplasm)
   Genes: HK41_RS00500
   MetaNetX MNXR3857

21. 1,4-dihydroxy-2-naphthoate octaprenyltransferase (DHNAOT4), EC 2.5.1.74
   1,4-Dihydroxy-2-naphthoate + H+ + all-trans-Octaprenyl diphosphate -> 2-Demethylmenaquinol 8 + CO2 + Diphosphate  (cytoplasm)
   MetaNetX MNXR55224

22. S-adenosylmethione:2-demthylmenaquinole methyltransferase (menaquinone 8) (AMMQLT8), EC 2.1.1.163
   2-Demethylmenaquinol 8 + S-Adenosyl-L-methionine -> S-Adenosyl-L-homocysteine + H+ + Menaquinol 8  (cytoplasm)
   MetaNetX MNXR710